Lactobacillus brevis (jmcamza/biotech-strains-gems): Fatty Acid Metabolism
Organism: Levilactobacillus brevis
4 reactions.
The model file names no subsystems; reactions are grouped by the subsystem or pathway that their identifiers have in BiGG, VMH, KEGG or MetaCyc, so a group may be only a fragment of its pathway.

reaction | equation | compartment | EC | gene rule | PMID
FAO10 | ATP + 9 CoA + 7 FAD + 8 H2O + 8 NAD+ + Octadecenoate (n-C18:1) -> 9 Acetyl-CoA + AMP + 7 FADH2 + 8 H+ + 8 NADH + Diphosphate | cytosol | - | - | -
FAO11 | ATP + 8 CoA + 6 FAD + 7 H2O + Hexadecenoate (n-C16:1) + 7 NAD+ -> 8 Acetyl-CoA + AMP + 6 FADH2 + 7 H+ + 7 NADH + Diphosphate | cytosol | - | - | -
Fatty acid synthase  n C140 | Dodecanoate (n-C12:0) + 3 H+ + Malonyl-CoA + 2 NADPH -> CO2 + CoA + H2O + 2 NADP+ + Tetradecanoate (n-C14:0) | cytosol | 2.3.1.85 | - | -
PLCD | H2O + Phosphatidyl 1D myo inositol -> 1,2-Diacyl-sn-glycerol (dihexadecanoyl, n-C16:0) + H+ + 1D-myo-Inositol 1-phosphate | cytosol | - | - | -